# DNA replication - Mycoplasma capricolum subsp. capripneumoniae 87001
KEGG pathway mcai03030
Organism: Mycoplasma capricolum subsp. capripneumoniae 87001 (Prokaryotes > Bacteria > Mycoplasmatota > Mycoplasma)
The steps and any description are KEGG's general ones. This genome's genes are matched to them by orthology.
Class: Genetic Information Processing > Replication and repair

Genes
  MCCG_0809: DNA ligase [K01972; EC 6.5.1.2]
  MCCG_0126: DNA helicase [K02314; EC 5.6.2.3]
  MCCG_0359: Replicative DNA helicase DnaC [K02314; EC 5.6.2.3]
  MCCG_0587: DNA primase [K02316; EC 2.7.7.101]
  MCCG_0737: DNA polymerase I [K02335; EC 2.7.7.7]
  MCCG_0738: DNA polymerase III subunit epsilon [K02337; EC 2.7.7.7]
  MCCG_0002: DNA polymerase III subunit beta [K02338; EC 2.7.7.7]
  MCCG_0874: DNA polymerase III subunit delta [K02340; EC 2.7.7.7]
  MCCG_0010: DNA polymerase III subunit delta [K02341; EC 2.7.7.7]
  MCCG_0007: DNA polymerase III subunit gamma/tau [K02343; EC 2.7.7.7]
  MCCG_0632: ribonuclease HII [K03470; EC 3.1.26.4]
  MCCG_0408: DNA polymerase III subunit alpha [K03763; EC 2.7.7.7]
